A KEGG organism pathway
Organism: Sphingobium sp. SYK-6 (Prokaryotes > Bacteria > Alphaproteobacteria > Sphingobium)
The steps and any description are KEGG's general ones. This genome's genes are matched to them by orthology.

[Reaction sequence 1]
1. Tetrahydrofolate <=> 5,10-Methylenetetrahydrofolate. 5,10-Methylenetetrahydrofolate + Glycine + H2O <=> Tetrahydrofolate + L-Serine (R00945, EC 2.1.2.1). Catalysed by glycine hydroxymethyltransferase: glyA (SLG_29740).
2. 5,10-Methylenetetrahydrofolate <=> 5,10-Methenyltetrahydrofolate. 5,10-Methylenetetrahydrofolate + NADP+ <=> 5,10-Methenyltetrahydrofolate + NADPH (R01220, EC 1.5.1.5). Catalysed by methylenetetrahydrofolate dehydrogenase (NADP+) / methenyltetrahydrofolate cyclohydrolase: folD (SLG_03300), folD (SLG_20320).
3. 5,10-Methenyltetrahydrofolate <=> 10-Formyltetrahydrofolate. 5,10-Methenyltetrahydrofolate + H2O <=> 10-Formyltetrahydrofolate + H+ (R01655, EC 3.5.4.9). Catalysed by methylenetetrahydrofolate dehydrogenase (NADP+) / methenyltetrahydrofolate cyclohydrolase: folD.
4. 10-Formyltetrahydrofolate <=> Tetrahydrofolate. Tetrahydrofolate + Formate + ATP <=> ADP + Orthophosphate + 10-Formyltetrahydrofolate (R00943, EC 6.3.4.3). Catalysed by formate--tetrahydrofolate ligase: ligH (SLG_12760).

[Reaction sequence 2 (genes listed for only part of it)]
1. L-Methionine => S-Adenosyl-L-methionine. Orthophosphate + Diphosphate + S-Adenosyl-L-methionine <=> ATP + L-Methionine + H2O (R00177, EC 2.5.1.6). Catalysed by S-adenosylmethionine synthetase: metK (SLG_33270).
2. S-Adenosyl-L-methionine => S-Adenosyl-L-homocysteine. S-Adenosyl-L-methionine + DNA cytosine <=> S-Adenosyl-L-homocysteine + 5-Methylcytosine in DNA (R04858, EC 2.1.1.37). Catalysed by DNA (cytosine-5)-methyltransferase 1: SLG_26790.
3. S-Adenosyl-L-homocysteine => L-Homocysteine. S-Adenosyl-L-homocysteine + H2O <=> Adenosine + L-Homocysteine (R00192, EC 3.13.2.1). Catalysed by adenosylhomocysteinase: ahcY (SLG_23600).
4. L-Serine + L-Homocysteine => L-Cystathionine. Reaction R01290. No gene is listed for this step.

[Further reactions]
5,10-Methylenetetrahydrofolate <=> Dihydrofolate. dUMP + 5,10-Methylenetetrahydrofolate <=> Dihydrofolate + dTMP (R02101, EC 2.1.1.45). Catalysed by thymidylate synthase: thyA (SLG_23420).
Dihydrofolate <=> Tetrahydrofolate. Tetrahydrofolate + NAD+ <=> Dihydrofolate + NADH + H+ (R00936, EC 1.5.1.3). Catalysed by dihydrofolate reductase: folA (SLG_05410).
Dihydrofolate <=> Tetrahydrofolate. Tetrahydrofolate + NADP+ <=> Dihydrofolate + NADPH + H+ (R00939, EC 1.5.1.3). Catalysed by dihydrofolate reductase: folA.
5,10-Methylenetetrahydrofolate => 5-Methyltetrahydrofolate. 5-Methyltetrahydrofolate + NAD+ <=> 5,10-Methylenetetrahydrofolate + NADH + H+ (R07168, EC 1.5.1.54). Catalysed by methylenetetrahydrofolate reductase (NADH): metF (SLG_12750).
Folinic acid => 5,10-Methenyltetrahydrofolate. ATP + Folinic acid + H+ <=> ADP + Orthophosphate + 5,10-Methenyltetrahydrofolate (R02301, EC 6.3.3.2). Catalysed by 5-formyltetrahydrofolate cyclo-ligase: SLG_23390.
5,10-Methenyltetrahydrofolate => Tetrahydrofolate. 5'-Phosphoribosylglycinamide + 5,10-Methenyltetrahydrofolate + H2O <=> 5'-Phosphoribosyl-N-formylglycinamide + Tetrahydrofolate (R04326, EC 2.1.2.2). Catalysed by phosphoribosylglycinamide formyltransferase 1: SLG_15010.
10-Formyltetrahydrofolate <=> Tetrahydrofolate. 10-Formyltetrahydrofolate + 5'-Phosphoribosylglycinamide <=> Tetrahydrofolate + 5'-Phosphoribosyl-N-formylglycinamide (R04325, EC 2.1.2.2). Catalysed by phosphoribosylglycinamide formyltransferase 1: SLG_15010.
10-Formyltetrahydrofolate <=> Tetrahydrofolate. 10-Formyltetrahydrofolate + 1-(5'-Phosphoribosyl)-5-amino-4-imidazolecarboxamide <=> Tetrahydrofolate + 1-(5'-Phosphoribosyl)-5-formamido-4-imidazolecarboxamide (R04560, EC 2.1.2.3). Catalysed by phosphoribosylaminoimidazolecarboxamide formyltransferase / IMP cyclohydrolase: purH (SLG_01680).
Folate => Tetrahydrofolate. Tetrahydrofolate + 2 NAD+ <=> Folate + 2 NADH + 2 H+ (R00937, EC 1.5.1.3). Catalysed by dihydrofolate reductase: folA.
Folate => Tetrahydrofolate. Tetrahydrofolate + 2 NADP+ <=> Folate + 2 NADPH + 2 H+ (R00940, EC 1.5.1.3). Catalysed by dihydrofolate reductase: folA.
Folate <=> Dihydrofolate. Dihydrofolate + NAD+ <=> Folate + NADH + H+ (R02235, EC 1.5.1.3). Catalysed by dihydrofolate reductase: folA.
Folate <=> Dihydrofolate. Dihydrofolate + NADP+ <=> Folate + NADPH + H+ (R02236, EC 1.5.1.3). Catalysed by dihydrofolate reductase: folA.

[Other genes on the map]
pdhD (SLG_00750): dihydrolipoamide dehydrogenase [K00382; EC 1.8.1.4]
lpd (SLG_09680): dihydrolipoamide dehydrogenase [K00382; EC 1.8.1.4]
pdhD (SLG_36250): dihydrolipoamide dehydrogenase [K00382; EC 1.8.1.4]

Name of this pathway: One carbon pool by folate - Sphingobium sp. SYK-6
KEGG pathway ssy00670
Class: Metabolism > Metabolism of cofactors and vitamins

[Modules complete in this genome]
C1-unit interconversion, prokaryotes (M00140)
